Carotenoid biosynthesis - Labrenzia sp. VG12
KEGG pathway labr00906
Organism: Labrenzia sp. VG12 (Prokaryotes > Bacteria > Alphaproteobacteria > Labrenzia)
The steps and any description are KEGG's general ones. This genome's genes are matched to them by orthology.
Class: Metabolism > Metabolism of terpenoids and polyketides

Reactions:
Geranylgeranyl diphosphate => Prephytoene diphosphate. 2 Geranylgeranyl diphosphate <=> Diphosphate + Prephytoene diphosphate (R02065, EC 2.5.1.32). Catalysed by 15-cis-phytoene synthase: CHH27_05360.
Prephytoene diphosphate => 15-cis-Phytoene. Prephytoene diphosphate <=> Diphosphate + 15-cis-Phytoene (R04218, EC 2.5.1.32). Catalysed by 15-cis-phytoene synthase: CHH27_05360.
Prephytoene diphosphate => 15-cis-Phytoene. Prephytoene diphosphate <=> all-trans-Phytoene + Diphosphate (R07270, EC 2.5.1.32). Catalysed by 15-cis-phytoene synthase: CHH27_05360.
